AGORA2 Escherichia coli FDA517, a genome-scale metabolic model of Escherichia coli FDA517: subsystems with one or two reactions

1. Salicylate hydroxylase (EC 1.14.13.1)
   1-Hydroxy-2-naphthoate + 2 H+ + NADH + O2 → 1,2-Naphthalenediol + CO2 + H2O + NAD+  (cytosol)
   Genes: WP_000170147.1
2. salicylate,NADH:oxygen oxidoreductase (1-hydroxylating, decarboxylating), EC 1.14.13.1
   H+ + NADH + O2 + Salicylic acid, o-Hydroxybenzoic acid → Catechol + CO2 + H2O + NAD+  (cytosol)
   Genes: WP_000170147.1
Subsystem: Polycyclic aromatic hydrocarbon degradation

1. 2-Isopentenyl-diphosphate:ATP delta2-isopentenyltransferase
   ATP + Dimethylallyl diphosphate + H+ ⇌ Isopentenyladenosine-5-triphosphate + Diphosphate  (cytosol)
   Genes: ECFDA517_RS22795 or WP_000764731.1
2. 2-Isopentenyl-diphosphate:ADP delta2-isopentenyltransferase
   ADP + Dimethylallyl diphosphate + H+ ⇌ Isopnetenyladenosine-5-diphosphate + Diphosphate  (cytosol)
   Genes: ECFDA517_RS22795 or WP_000764731.1
Subsystem: Zeatin biosynthesis

1. (3S)-3-Hydroxyacyl-CoA:NAD+ oxidoreductase
   (Hydroxymethylphenyl)succinyl-CoA + NAD+ ⇌ Benzoylsuccinyl-CoA + H+ + NADH  (cytosol)
   Genes: ECFDA517_RS18190 or ECFDA517_RS26615
2. 4-Carboxymethyl-4-methylbut-2-en-1,4-olide methylmutase
   4-Methylmuconolactone ⇌ 3-Methylmuconolactone  (cytosol)
   Genes: WP_001295318.1
Subsystem: Toluene degradation

1. 3-Hydroxypropionyl-CoA hydro-lyase
   3-hydroxypropanoyl-CoA(4-) ⇌ H2O + acryloyl-CoA(4-)  (cytosol)
   Genes: (ECFDA517_RS18190 or ECFDA517_RS26615) or (ECFDA517_RS14470 or WP_001069467.1)
Subsystem: Carbon fixation pathways in prokaryotes

1. 2-Aminobut-2-enoate aminohydrolase (spontaneous)
   2-Aminobut-2-enoate + H2O ⇌ 2-Oxobutanoate + Ammonium  (cytosol)
   Genes: ECFDA517_RS14960
Subsystem: Glycine, serine and threonine metabolism

1. biuret amidohydrolase
   Biuret + H2O ⇌ Allophanate + Ammonium  (cytosol)
   Genes: WP_000114984.1 or ECFDA517_RS23300
2. Biuret amidohydrolase
   Biuret + H2O + H+ ⇌ CO2 + Ammonium + Urea  (cytosol)
   Genes: ECFDA517_RS23300 or WP_000114984.1
Subsystem: Atrazine degradation

1. Benzamide diffusion extracellular to periplasm
   Benzamide [extracellular space] ⇌ Benzamide [periplasm]
Subsystem: Transport, extracellular

1. (3S)-citryl-CoA oxaloacetate-lyase (acetyl-CoA-forming)
   (3S)-Citryl-CoA ⇌ Acetyl-CoA + H+ + Oxaloacetate  (cytosol)
   Genes: WP_000478717.1 or ECFDA517_RS08845
Subsystem: C5-branched dibasic acid metabolism

1. Cytochrome c peroxidase, EC 1.11.1.5
   2 Ferrocytochrome C + Hydrogen peroxide + 2 H+ → 2 Ferricytochrome c + 2 H2O  (cytosol)
   Genes: WP_000784815.1
2. Inorganic Diphosphatase, EC 3.6.1.1
   H2O + Diphosphate → H+ + 2 phosphate  (cytosol)
   Genes: WP_000055075.1 or ECFDA517_RS28740
Subsystem: Oxidative phosphorylation

1. 3alpha,7alpha,24-trihydroxy-5beta-cholestanoyl-CoA oxidoreductase (NAD)
   25(S)-trihydroxycoprostanoyl-CoA + NAD+ ⇌ 3a,7a-Dihydroxy-5b-24-oxocholestanoyl-CoA + H+ + NADH  (cytosol)
   Genes: ECFDA517_RS18190 or ECFDA517_RS26615
2. 11-Deoxycorticosterone ketol-isomerase
   11-deoxycorticosterone ⇌ 20-Hydroxy-3-oxopregn-4-en-21-al  (cytosol)
   Genes: ECFDA517_RS20710 or WP_001033899.1
Subsystem: Steroid metabolism

1. isochorismatase, EC 3.3.2.1
   H2O + Isochorismate → 2,3-Dihydro-2,3-dihydroxybenzoate + Pyruvate  (cytosol)
   Genes: ECFDA517_RS04555 or WP_000891621.1
2. 2,3-dihydro-2,3-dihydroxybenzoate dehydrogenase, EC 1.3.1.28
   2,3-Dihydro-2,3-dihydroxybenzoate + NAD+ ⇌ 2,3-Dihydroxybenzoate + H+ + NADH  (cytosol)
   Genes: ECFDA517_RS04560
Subsystem: Biosynthesis of siderophore group nonribosomal peptides

1. CDP-4-dehydro-3,6-dideoxy-D-glucose:NAD+ 3-oxydoreductase
   CDP-4-dehydro-3-6-dideoxy-D-glucose + H2O + NAD+ ⇌ CDP-4-dehydro-6-deoxy-D-glucose + H+ + NADH  (cytosol)
   Genes: WP_000667043.1 or WP_000643341.1
2. CDP-4-dehydro-3,6-dideoxy-D-glucose:NADP+ 3-oxydoreductase
   CDP-4-dehydro-3-6-dideoxy-D-glucose + H2O + NADP+ ⇌ CDP-4-dehydro-6-deoxy-D-glucose + H+ + NADPH  (cytosol)
   Genes: WP_000667043.1 or WP_000643341.1
Subsystem: Polyketide sugar unit biosynthesis

1. 2,3-Dimethylmalate pyruvate-lyase
   2,3-Dimethylmalate ⇌ Propionate + Pyruvate  (cytosol)
   Genes: WP_000640002.1
Subsystem: Nicotine degradation

1. (Gibberellin-9),2-oxoglutarate:oxygen oxidoreductase (3beta-hydroxylating)
   2-Oxoglutarate + Gibberellin A9 + O2 ⇌ CO2 + Gibberellin A4 + Succinate  (cytosol)
   Genes: WP_000004024.1
2. (Gibberellin-20),2-oxoglutarate:oxygen oxidoreductase (3beta-hydroxylating)
   2-Oxoglutarate + Gibberellin 20 + O2 → CO2 + Gibberellin 1 + Succinate  (cytosol)
   Genes: WP_000004024.1
Subsystem: Diterpenoid biosynthesis

1. B-galactosidase (Lactulose)
   H2O + Lactulose → D-Fructose + D-Galactose  (cytosol)
   Genes: 1005473.3.4074_12.peg or 1005473.3.620_12.peg
Subsystem: Heparan sulfate degradation

1. glutamyl-tRNA reductase, EC 1.2.1.70
   L-Glutamyl-tRNA(Glu) + H+ + NADPH → L-Glutamate 1-semialdehyde + NADP+ + tRNA (Glu)  (cytosol)
   Genes: WP_001299679.1 or ECFDA517_RS10170
2. Glutamyl-tRNA synthetase, EC 6.1.1.17
   ATP + L-glutamate + tRNA (Glu) → AMP + L-Glutamyl-tRNA(Glu) + Diphosphate  (cytosol)
   Genes: ECFDA517_RS18490
Subsystem: tRNA Charging

1. Beta-Galactosidase, EC 3.2.1.23
   gibberellin A1(1-) + H2O → GA2 + D-Galactose  (cytosol)
   Genes: ECFDA517_RS03300 or WP_000177948.1
Subsystem: Glycosphingolipid metabolism

1. Glutathione Peroxidase, EC 1.11.1.9
   5(S)-HPETE(1-) + 2 Reduced glutathione → 5(S)-HETE + Oxidized glutathione + H2O  (cytosol)
   Genes: ECFDA517_RS13705 or WP_001154193.1
Subsystem: Arachidonic acid metabolism

1. Propanoyl Coenzyme A C-Acyltransferase cytosolic
   3a,7a-Dihydroxy-5b-24-oxocholestanoyl-CoA + CoA → chenodeoxycholoyl coenzyme a + Propanoyl-CoA  (cytosol)
   Genes: ECFDA517_RS03290 or WP_001301800.1
2. Alcohol Dehydrogenase Bile Acid Biosynthesis
   NAD+ + 5beta-cholestane-3alpha,7alpha,26-triol ⇌ H+ + NADH + 3alpha,7alpha-dihydroxy-5beta-cholestan-26-al  (cytosol)
   Genes: ECFDA517_RS28925 or ECFDA517_RS12035 or ECFDA517_RS10325 or ECFDA517_RS24995 or ECFDA517_RS03210
Subsystem: Bile acid synthesis

1. [Protein]-L-serine epimerase
   Protein serine ⇌ [Protein]-D-serine  (cytosol)
   Genes: ECFDA517_RS27310 or WP_000201819.1
2. ATP:protein-L-histidine N(pi)-phosphotransferase
   ATP + Protein histidine → ADP + H+ + Protein N-pros-phosphohistidine  (cytosol)
   Genes: ECFDA517_RS22450 or WP_000095707.1 or ECFDA517_RS17875
Subsystem: Histone phosphorylation

1. cis-2-Methyl-5-isopropylhexa-2,5-dienal dehydrogenase
   cis-2-Methyl-5-isopropylhexa-2,5-dienal + H2O + NAD+ ⇌ cis-2-Methyl-5-isopropylhexa-2,5-dienoic acid + 2 H+ + NADH  (cytosol)
   Genes: ECFDA517_RS23970 or WP_000799956.1
2. trans-2-Methyl-5-isopropylhexa-2,5-dienal dehydrogenase
   H2O + NAD+ + trans-2-Methyl-5-isopropylhexa-2,5-dienal ⇌ 2 H+ + NADH + trans-2-Methyl-5-isopropylhexa-2,5-dienoic acid  (cytosol)
   Genes: ECFDA517_RS23970 or WP_000799956.1
Subsystem: Limonene and pinene degradation

1. Ornithine racemase
   Ornithine ⇌ D-ornithinium(1+)  (cytosol)
   Genes: ECFDA517_RS18190 or ECFDA517_RS26615
Subsystem: D-Arginine and D-ornithine metabolism

1. (Z)-phenylacetaldehyde-oxime hydro-lyase
   (Z)-Phenylacetaldehyde oxime ⇌ Benzyl cyanide + H2O  (cytosol)
   Genes: ECFDA517_RS27830 or ECFDA517_RS10030
Subsystem: Cyanoamino acid metabolism

1. (R)-Pantetheine Amidohydrolase, EC 3.5.1.92
   H2O + pantetheine → cysteaminium + (R)-Pantothenate  (cytosol)
   Genes: WP_000368529.1 or ECFDA517_RS13880
2. ATP:Pantothenate 4-Phosphotransferase, EC 2.7.1.33
   N-[(R)-pantothenoyl]-L-cysteinate + ATP ⇌ N-((R)-4-Phosphopantothenoyl)-L-cysteine + ADP + H+  (cytosol)
   Genes: ECFDA517_RS27325
Subsystem: CoA catabolism

1. RE1944, EC 2.3.1.65
   ATP + Lipoate ⇌ lipoyl-AMP(1-) + Diphosphate  (cytosol)
   Genes: ECFDA517_RS32915
Subsystem: Lipoate metabolism

1. (R)-reticuline:NADP+ oxidoreductase
   1,2-Dehydroreticulinium + NADPH ⇌ NADP+ + (R)-Reticuline  (cytosol)
   Genes: WP_001143832.1 or ECFDA517_RS24535
2. S-Adenosyl-L-methionine:unsaturated-phospholipid methyltransferase
   S-Adenosyl-L-methionine + Phospholipid olefinic fatty acid ⇌ S-Adenosyl-L-homocysteine + H+ + Phospholipid methylene fatty acid  (cytosol)
   Genes: ECFDA517_RS26560
Subsystem: Isoquinoline alkaloid biosynthesis

1. Sedoheptulose 1,7-bisphosphate 1-phosphohydrolase
   H2O + Sedoheptulose 1,7-bisphosphate → phosphate + Sedoheptulose 7-phosphate  (cytosol)
   Genes: ECFDA517_RS15995
Subsystem: Carbon fixation in photosynthetic organisms

1. Se-Adenosylselenohomocysteine Hydrolase, EC 3.3.1.1
   H2O + Se-Adenosylselenohomocysteine → Adenosine + Selenohomocysteine  (cytosol)
   Genes: WP_000891621.1
2. Selenophosphate Synthase, EC 2.7.9.3
   ATP + H2O + Selenide → AMP + phosphate + Selenophosphate  (cytosol)
   Genes: ECFDA517_RS13985 or (WP_001302096.1 or WP_000371930.1)
Subsystem: Selenoamino acid metabolism